One subsystem of Path2Models BMID000000141199, a genome-scale metabolic model of Desulfurivibrio alkaliphilus (strain DSM 19089 / UNIQEM U267 / AHT2): 43 reactions and 49 genes.
The model assigns no subsystems; reactions are grouped by the KEGG pathway of their KEGG reaction, so a group may be only a fragment of its pathway. Arrows are two-way because the pipeline did not curate directions.

1. L-Glutamate:ammonia ligase (ADP-forming), EC 6.3.1.2
   H(+) + L-glutamine zwitterion + ADP + phosphate <=> NH4(+) + ATP + L-glutamate  (intracellular)
   Genes: DaAHT2_0173 or MetaCyc_GHTX_177_MONOMER
   KEGG R00253

2. L-Glutamate:NADP+ oxidoreductase (deaminating), EC 1.4.1.13, 1.4.1.2, 1.4.1.3, 1.4.1.4
   H2O + NADP(+) + L-glutamate <=> H(+) + NH4(+) + 2-oxoglutarate + NADPH  (intracellular)
   Genes: DaAHT2_0126 or DaAHT2_0099 or DaAHT2_0123 or DaAHT2_0356 or DaAHT2_1893 or MetaCyc_GHTX_130_MONOMER
   KEGG R00248

3. N2-Acetyl-L-ornithine:2-oxoglutarate aminotransferase, EC 2.6.1.11
   2-oxoglutarate + N(2)-acetyl-L-ornithine zwitterion <=> 2-acetamido-5-oxopentanoate + L-glutamate  (intracellular)
   Genes: DaAHT2_2210 or MetaCyc_GHTX_2258_MONOMER
   KEGG R02283

4. N-acetyl-L-glutamate-5-semialdehyde:NADP+ 5-oxidoreductase (phosphrylating), EC 1.2.1.38
   H(+) + N-acetyl-L-gamma-glutamyl phosphate(3-) + NADPH <=> 2-acetamido-5-oxopentanoate + NADP(+) + phosphate  (intracellular)
   Genes: DaAHT2_0354 or MetaCyc_GHTX_361_MONOMER
   KEGG R03443

5. L-Proline:NADP+ 5-oxidoreductase, EC 1.5.1.2
   2 H(+) + (S)-1-pyrroline-5-carboxylate + NADPH <=> L-proline + NADP(+)  (intracellular)
   Genes: DaAHT2_1074 or MetaCyc_GHTX_1100_MONOMER
   KEGG R01251

6. trans-4-Hydroxy-L-proline:NADP+ 5-oxidoreductase, EC 1.5.1.12, 1.5.1.2
   H(+) + H(+) + NADPH + 1-pyrroline-3-hydroxy-5-carboxylate <=> NADP(+) + trans-4-hydroxy-L-proline zwitterion  (intracellular)
   Genes: DaAHT2_1074
   KEGG R03293

7. trans-4-Hydroxy-L-proline:NAD+ 5-oxidoreductase, EC 1.5.1.12, 1.5.1.2
   H(+) + H(+) + NADH(2-) + 1-pyrroline-3-hydroxy-5-carboxylate <=> NAD(+) + trans-4-hydroxy-L-proline zwitterion  (intracellular)
   Genes: DaAHT2_1074
   KEGG R03291

8. trans-4-Hydroxy-L-proline:(acceptor) oxidoreductase, EC 1.5.-.-, 1.5.1.12, 1.5.99.8
   H(+) + FADH2 + 1-pyrroline-3-hydroxy-5-carboxylate <=> trans-4-hydroxy-L-proline zwitterion + FAD  (intracellular)
   Genes: DaAHT2_1074
   KEGG R03295

9. L-Proline:NAD+ 5-oxidoreductase, EC 1.5.1.2, 1.5.99.8
   H(+) + H(+) + NADH(2-) + (S)-1-pyrroline-5-carboxylate <=> L-proline + NAD(+)  (intracellular)
   Genes: DaAHT2_1074
   KEGG R01248

10. L-glutamate:NAD+ oxidoreductase (deaminating), EC 1.4.1.2, 1.4.1.3, 1.4.1.4
   H2O + NAD(+) + L-glutamate <=> H(+) + NADH(2-) + NH4(+) + 2-oxoglutarate  (intracellular)
   Genes: DaAHT2_0126 or DaAHT2_0099 or DaAHT2_0123 or DaAHT2_0356 or DaAHT2_1893
   KEGG R00243

11. L-erythro-4-hydroxyglutamate:2-oxoglutarate aminotransferase, EC 2.6.1.1, 2.6.1.23
   2-oxoglutarate + 4-hydroxy-L-glutamate(1-) <=> L-glutamate + D-4-hydroxy-2-oxoglutarate  (intracellular)
   Genes: DaAHT2_0099 or DaAHT2_0356
   KEGG R05052

12. D-Aspartate:2-oxoglutarate aminotransferase, EC 2.6.1.21
   4-hydroxy-L-glutamate(1-) + oxaloacetate <=> D-4-hydroxy-2-oxoglutarate + D-aspartate(1-)  (intracellular)
   Genes: DaAHT2_0099 or DaAHT2_0356
   KEGG R05053

13. acetyl-CoA:L-glutamate N-acetyltransferase, EC 2.1.4.1, 2.3.1.1
   H(+) + CoA + N-acetyl-L-glutamate(2-) <=> acetyl-CoA(4-) + L-glutamate  (intracellular)
   Genes: DaAHT2_1660 or DaAHT2_1663 or MetaCyc_GHTX_1700_MONOMER
   KEGG R00259

14. N2-Acetyl-L-ornithine:L-glutamate N-acetyltransferase, EC 2.3.1.35
   L-ornithinium(1+) + N-acetyl-L-glutamate(2-) <=> N(2)-acetyl-L-ornithine zwitterion + L-glutamate  (intracellular)
   Genes: DaAHT2_1660 or DaAHT2_0209 or MetaCyc_GHTX_1700_MONOMER
   KEGG R02282

15. N2-Acetyl-L-ornithine amidohydrolase, EC 3.5.1.14, 3.5.1.16
   H2O + N(2)-acetyl-L-ornithine zwitterion <=> L-ornithinium(1+) + acetate  (intracellular)
   Genes: DaAHT2_0209 or DaAHT2_1660 or MetaCyc_GHTX_1493_MONOMER
   KEGG R00669

16. Carbamoyl-phosphate:L-ornithine carbamoyltransferase, EC 2.1.3.3
   H(+) + L-citrulline zwitterion + phosphate <=> L-ornithinium(1+) + carbamoyl phosphate(2-)  (intracellular)
   Genes: DaAHT2_2211 or MetaCyc_GHTX_2259_MONOMER
   KEGG R01398

17. Carbon-dioxide:ammonia ligase (ADP-forming,carbamate-phosphorylating), EC 6.3.4.16
   3 H(+) + carbamoyl phosphate(2-) + 2 ADP + phosphate <=> CO(2) + NH4(+) + H2O + 2 ATP  (intracellular)
   Genes: MetaCyc_GHTX_923_MONOMER or MetaCyc_GHTX_924_MONOMER
   KEGG R00149

18. L-arginine carboxy-lyase (agmatine-forming), EC 4.1.1.19
   H(+) + L-argininium(1+) <=> CO(2) + agmatinium(2+)  (intracellular)
   Genes: DaAHT2_1220 or MetaCyc_GHTX_1247_MONOMER
   KEGG R00566

19. Agmatine amidinohydrolase, EC 3.5.3.11
   H2O + agmatinium(2+) <=> urea + putrescine  (intracellular)
   Genes: DaAHT2_0702 or MetaCyc_GHTX_719_MONOMER
   KEGG R01157

20. S-adenosylmethioninamine:putrescine 3-aminopropyltransferase, EC 2.5.1.16
   H(+) + spermidine(3+) + 5'-S-methyl-5'-thioadenosine <=> putrescine + S-adenosylmethioninaminium  (intracellular)
   Genes: DaAHT2_0018
   KEGG R01920

21. S-adenosylmethioninamine:spermidine 3-aminopropyltransferase, EC 2.5.1.16, 2.5.1.22
   H(+) + 5'-S-methyl-5'-thioadenosine + spermine(4+) <=> spermidine(3+) + S-adenosylmethioninaminium  (intracellular)
   Genes: DaAHT2_0018 or MetaCyc_GHTX_20_MONOMER
   KEGG R02869

22. S-adenosyl-L-methionine carboxy-lyase [(5-deoxy-5-adenosyl)(3-aminopropyl)methylsulfonium-forming], EC 4.1.1.50
   H(+) + S-adenosyl-L-methionine <=> CO(2) + S-adenosylmethioninaminium  (intracellular)
   KEGG R00178

23. carboxyspermidine carboxy-lyase (spermidine-forming), EC 4.1.1.-, 4.1.1.96
   H(+) + carboxyspermidine <=> spermidine(3+) + CO(2)  (intracellular)
   Genes: DaAHT2_0113
   KEGG R09081

24. carboxynorspermidine carboxy-lyase (norspermidine-forming), EC 4.1.1.-, 4.1.1.96
   H(+) + carboxynorspermidine <=> CO(2) + bis(3-azaniumylpropyl)azanium  (intracellular)
   Genes: DaAHT2_0113 or MetaCyc_GHTX_117_MONOMER
   KEGG R09082

25. N2-succinyl-L-arginine iminohydrolase (decarboxylating), EC 2.6.1.69, 3.5.3.23
   2 H(+) + N(2)-(3-carboxylatopropionyl)-L-arginine(1-) + 2 H2O <=> N(2)-succinyl-L-ornithinate(1-) + CO(2) + 2 NH4(+)  (intracellular)
   KEGG R04189

26. ATP:carbamate phosphotransferase, EC 2.7.2.2
   2 H(+) + carbamoyl phosphate(2-) + ADP <=> CO(2) + NH4(+) + ATP  (intracellular)
   KEGG R00150

27. L-Arginine:oxygen 2-oxidoreductase (decarboxylating), EC 1.13.12.1
   dioxygen + L-argininium(1+) <=> CO(2) + H2O + 4-guanidiniumylbutanamide(1+)  (intracellular)
   Genes: MetaCyc_GHTX_1247_MONOMER
   KEGG R00559

28. L-Glutamine amidohydrolase, EC 1.4.1.13, 1.4.7.1, 3.5.1.2, 3.5.1.38, 4.3.3.6, 6.3.5.4, 6.3.5.5
   H2O + L-glutamine zwitterion <=> NH4(+) + L-glutamate  (intracellular)
   Genes: DaAHT2_0173 or MetaCyc_GHTX_127_MONOMER or MetaCyc_GHTX_194_MONOMER or MetaCyc_GHTX_923_MONOMER or MetaCyc_GHTX_924_MONOMER or MetaCyc_GHTX_976_MONOMER or MetaCyc_GHTX_1793_MONOMER or MetaCyc_GHTX_1812_MONOMER or MetaCyc_GHTX_2533_MONOMER
   KEGG R00256

29. ATP:L-glutamate 5-phosphotransferase, EC 2.7.2.11
   ATP + L-glutamate <=> L-gamma-glutamyl phosphate(2-) + ADP  (intracellular)
   Genes: DaAHT2_1156 or MetaCyc_GHTX_1183_MONOMER
   KEGG R00239

30. L-glutamate-5-semialdehyde:NADP+ 5-oxidoreductase (phosphorylating), EC 1.2.1.41
   H(+) + L-gamma-glutamyl phosphate(2-) + NADPH <=> L-glutamic 5-semialdehyde zwitterion + NADP(+) + phosphate  (intracellular)
   Genes: DaAHT2_1155 or MetaCyc_GHTX_1182_MONOMER
   KEGG R03313

31. R03314
   H(+) + H2O + (S)-1-pyrroline-5-carboxylate <=> L-glutamic 5-semialdehyde zwitterion  (intracellular)
   KEGG R03314

32. N-(omega)-Hydroxyarginine,NADPH:oxygen oxidoreductase (nitric-oxide-forming), EC 1.14.13.165, 1.14.13.39
   H(+) + 2 H2O + 2 L-citrulline zwitterion + 2 nitric oxide + NADP(+) <=> 2 H(+) + 2 N(omega)-hydroxyarginine + 2 dioxygen + NADPH  (intracellular)
   Genes: MetaCyc_GHTX_2113_MONOMER
   KEGG R00111

33. L-Arginine,NADPH:oxygen oxidoreductase (N-(omega)-hydroxyarginine-forming), EC 1.14.13.165, 1.14.13.39
   H(+) + dioxygen + NADPH + L-argininium(1+) <=> H(+) + N(omega)-hydroxyarginine + H2O + NADP(+)  (intracellular)
   Genes: MetaCyc_GHTX_2113_MONOMER
   KEGG R00558

34. L-Arginine,NADPH:oxygen oxidoreductase (nitric-oxide-forming), EC 1.14.13.165, 1.14.13.39
   4 H2O + 2 L-citrulline zwitterion + 2 nitric oxide + 3 NADP(+) <=> H(+) + 4 dioxygen + 3 NADPH + 2 L-argininium(1+)  (intracellular)
   Genes: MetaCyc_GHTX_2113_MONOMER
   KEGG R00557

35. 2-(Nomega-L-arginino)succinate arginine-lyase (fumarate-forming), EC 4.3.2.1
   L-argininium(1+) + fumarate(2-) <=> (N(omega)-L-arginino)succinate(1-)  (intracellular)
   Genes: DaAHT2_2213 or MetaCyc_GHTX_2261_MONOMER
   KEGG R01086

36. L-Citrulline:L-aspartate ligase (AMP-forming), EC 6.3.4.5
   H(+) + diphosphate(3-) + AMP + (N(omega)-L-arginino)succinate(1-) <=> L-citrulline zwitterion + ATP + L-aspartate(1-)  (intracellular)
   Genes: DaAHT2_2212 or MetaCyc_GHTX_2260_MONOMER
   KEGG R01954

37. N-acetyl-L-citrulline amidohydrolase, EC 3.5.1.16, 3.5.1.-
   H2O + N-acetyl-L-citrullinate <=> L-citrulline zwitterion + acetate  (intracellular)
   Genes: DaAHT2_0209
   KEGG R09107

38. N-succinyl-L-glutamate amidohydrolase, EC 3.5.1.96
   succinate(2-) + L-glutamate <=> N-(3-carboxylatopropanoyl)-L-glutamate(3-) + H2O  (intracellular)
   KEGG R00411

39. N-succinyl-L-glutamate 5-semialdehyde:NAD+ oxidoreductase, EC 1.2.1.71
   2 H(+) + NADH(2-) + N-(3-carboxylatopropanoyl)-L-glutamate(3-) <=> N-succinyl-L-glutamic 5-semialdehyde(2-) + H2O + NAD(+)  (intracellular)
   Genes: MetaCyc_GHTX_568_MONOMER
   KEGG R05049

40. N4-Acetylaminobutanal:NAD+ oxidoreductase, EC 1.2.1.3
   2 H(+) + NADH(2-) + 4-acetamidobutanoate <=> 4-acetamidobutanal + H2O + NAD(+)  (intracellular)
   Genes: MetaCyc_GHTX_568_MONOMER
   KEGG R05050

41. N2-succinyl-L-ornithine:2-oxoglutarate 5-aminotransferase, EC 2.6.1.81
   N(2)-succinyl-L-ornithinate(1-) + 2-oxoglutarate <=> N-succinyl-L-glutamic 5-semialdehyde(2-) + L-glutamate  (intracellular)
   Genes: MetaCyc_GHTX_2258_MONOMER
   KEGG R04217

42. L-proline:(acceptor) oxidoreductase, EC 1.5.99.8
   H(+) + AH2 + (S)-1-pyrroline-5-carboxylate <=> L-proline + an oxidized electron acceptor  (intracellular)
   Genes: DaAHT2_1074
   KEGG R01253

43. ATP:N-acetyl-L-glutamate 5-phosphotransferase, EC 2.7.2.8
   ATP + N-acetyl-L-glutamate(2-) <=> N-acetyl-L-gamma-glutamyl phosphate(3-) + ADP  (intracellular)
   Genes: DaAHT2_2209 or MetaCyc_GHTX_2257_MONOMER
   KEGG R02649

Genes: DaAHT2_2212, MetaCyc_GHTX_2260_MONOMER, DaAHT2_2213, MetaCyc_GHTX_2261_MONOMER, DaAHT2_0126, DaAHT2_0099, DaAHT2_0123, DaAHT2_0356, DaAHT2_1893, MetaCyc_GHTX_130_MONOMER, DaAHT2_0173, MetaCyc_GHTX_177_MONOMER, DaAHT2_0018, DaAHT2_2211, MetaCyc_GHTX_2259_MONOMER, DaAHT2_1660, DaAHT2_1663, MetaCyc_GHTX_1700_MONOMER, DaAHT2_2209, MetaCyc_GHTX_2257_MONOMER, DaAHT2_0354, MetaCyc_GHTX_361_MONOMER, DaAHT2_2210, MetaCyc_GHTX_2258_MONOMER, DaAHT2_0209, MetaCyc_GHTX_1493_MONOMER, DaAHT2_1074, MetaCyc_GHTX_1100_MONOMER, DaAHT2_1220, MetaCyc_GHTX_1247_MONOMER, DaAHT2_0702, MetaCyc_GHTX_719_MONOMER, DaAHT2_1156, MetaCyc_GHTX_1183_MONOMER, DaAHT2_1155, MetaCyc_GHTX_1182_MONOMER, DaAHT2_0113, MetaCyc_GHTX_117_MONOMER, MetaCyc_GHTX_20_MONOMER, MetaCyc_GHTX_127_MONOMER, MetaCyc_GHTX_194_MONOMER, MetaCyc_GHTX_923_MONOMER, MetaCyc_GHTX_924_MONOMER, MetaCyc_GHTX_976_MONOMER, MetaCyc_GHTX_1793_MONOMER, MetaCyc_GHTX_1812_MONOMER, MetaCyc_GHTX_2533_MONOMER, MetaCyc_GHTX_568_MONOMER, MetaCyc_GHTX_2113_MONOMER

Subsystem: Arginine and proline metabolism